Glycolysis / Gluconeogenesis in Syntrophomonas wolfei subsp. wolfei str. Goettingen G311
Subsystem of KBase model GCF_000014725.1, a genome-scale metabolic model of Syntrophomonas wolfei subsp. wolfei str. Goettingen G311. It holds 8 reactions and 9 genes.
The model file names no subsystems; reactions are grouped by the subsystem or pathway that their identifiers have in BiGG, VMH, KEGG or MetaCyc, so a group may be only a fragment of its pathway.

1. ATP:pyruvate 2-O-phosphotransferase, EC 2.7.1.40
   ATP + Pyruvate <=> ADP + Phosphoenolpyruvate + H+  (cytosol)
   Genes: SWOL_RS10555
   KEGG R00200

2. 2-phospho-D-glycerate hydro-lyase (phosphoenolpyruvate-forming), EC 4.2.1.11
   2-Phospho-D-glycerate <=> H2O + Phosphoenolpyruvate  (cytosol)
   Genes: SWOL_RS01430
   KEGG R00658

3. D-Glyceraldehyde-3-phosphate:NAD+ oxidoreductase(phosphorylating), EC 1.2.1.12, 1.2.1.59
   NAD + Phosphate + Glyceraldehyde3-phosphate <=> NADH + H+ + 1,3-Bisphospho-D-glycerate  (cytosol)
   Genes: SWOL_RS01410
   KEGG R01061

4. ATP:3-phospho-D-glycerate 1-phosphotransferase, EC 2.7.2.3
   ATP + 3-Phosphoglycerate <=> ADP + 1,3-Bisphospho-D-glycerate  (cytosol)
   Genes: SWOL_RS01415
   KEGG R01512

5. beta-D-Glucose 6-phosphate ketol-isomerase, EC 5.3.1.9
   beta-D-Glucose 6-phosphate <=> D-fructose-6-phosphate  (cytosol)
   Genes: SWOL_RS01350
   KEGG R03321

6. D-glyceraldehyde-3-phosphate aldose-ketose-isomerase, EC 5.3.1.1
   Glyceraldehyde3-phosphate <=> Glycerone-phosphate  (cytosol)
   Genes: SWOL_RS01420
   KEGG R01015

7. 2-Phospho-D-glycerate 2,3-phosphomutase, EC 5.4.2.1, 5.4.2.11, 5.4.2.12
   2-Phospho-D-glycerate <=> 3-Phosphoglycerate  (cytosol)
   Genes: SWOL_RS01425
   KEGG R01518

8. pyruvate:thiamin diphosphate acetaldehydetransferase (decarboxylating), EC 1.2.4.1, 2.2.1.6, 4.1.1.1
   Pyruvate + TPP + H+ => CO2 + 2-Hydroxyethyl-ThPP  (cytosol)
   Genes: SWOL_RS11090 and SWOL_RS11095
   KEGG R00014

Genes: SWOL_RS10555, SWOL_RS01410, SWOL_RS01350, SWOL_RS01420, SWOL_RS01415, SWOL_RS01425, SWOL_RS11090, SWOL_RS11095, SWOL_RS01430